EMBL GEMs Lagierella massiliensis SIT14: Cysteine Metabolism
Organism: Lagierella massiliensis SIT14
8 reactions and 7 genes.
The model file names no subsystems; reactions are grouped by the subsystem or pathway that their identifiers have in BiGG, VMH, KEGG or MetaCyc, so a group may be only a fragment of its pathway.

reaction | equation | compartment | EC | gene rule | PMID
AMPTASECG: Alanyl aminopeptidase (cys-gly) | Cys-Gly + H2O → L-Cysteine + Glycine | cytosol | 3.4.13.18 | WP_055078330.1 or WP_055078452.1 or WP_055078494.1 | -
AHSERL4: Cysteine synthase  Thiosulfate | O-Acetyl-L-serine + Reduced thioredoxin + Thiosulfate ⇌ Acetate + L-Cysteine + H+ + Sulfite + Oxidized thioredoxin | cytosol | 2.5.1.47, 2.5.1.49, 4.2.99.8 | WP_055079419.1 | -
CYSDS: Cysteine Desulfhydrase | L-Cysteine + H2O → Hydrogen sulfide + Ammonium + Pyruvate | cytosol | 4.4.1.8 | WP_055077933.1 or WP_055079205.1 | -
CYSS: Cysteine synthase | O-Acetyl-L-serine + Hydrogen sulfide → Acetate + L-Cysteine + H+ | cytosol | 2.5.1.65 | WP_055079419.1 | -
CYSS_2: Cysteine synthase | O-Acetyl-L-serine + Hydrogen sulfide → Acetate + L-Cysteine | cytosol | 2.5.1.47, 2.5.1.65 | WP_055079419.1 | -
SADT2: Sulfate adenyltransferase | ATP + GTP + H2O + Sulfate → Adenosine 5'-phosphosulfate + GDP + Phosphate + Diphosphate | cytosol | 2.7.7.4 | WP_055078017.1 | -
SERAT: Serine O-acetyltransferase | Acetyl-CoA + L-Serine ⇌ O-Acetyl-L-serine + CoA | cytosol | 2.3.1.30 | - | -
SLCYSS: O-acetyl-L-serine sulfhydrylase | O-Acetyl-L-serine + Thiosulfate → Acetate + S-Sulfo-L-cysteine | cytosol | 2.5.1.47 | WP_055079419.1 | -

Genes: WP_055079419.1, WP_055078330.1, WP_055078452.1, WP_055078494.1, WP_055077933.1, WP_055079205.1, WP_055078017.1